# Bacterial invasion of epithelial cells - Pteropus vampyrus (Indian flying fox)
KEGG pathway pgig05100
Organism: Pteropus vampyrus (Indian flying fox) (Eukaryotes > Animals > Mammals > Chiroptera)
Projected from a reference pathway through KEGG orthologs, so not all of it need apply to this organism.
Class: Human Diseases > Infectious disease: bacterial

## Interactions and regulation (reference wiring, genes placed by orthology)
* CDH1 activates CTNNB1.
* CTNNB1 is linked to CTNNA1/CTNNA2/CTNNA3 and ARHGAP10 (relation type not given).
* ARHGAP10 activates ACTG1/ACTB.
* CBL ubiquitinates MET.
* MET phosphorylates GAB1.
* GAB1 activates PIK3R2 group (PIK3R2, PIK3R1, PIK3CB, PIK3CD, PIK3CA, 120620206 [PIK3R1_2_3]) and CRKL group (CRKL, CRK, 120609335 [CRK], 120614038 [CRK]).
* PIK3R2 group activates CDC42.
* CDC42 activates WASL.
* WASL activates ACTR2 group (ACTR2, ACTR3B, ACTR3, ARPC5L, ARPC5, ARPC4, ARPC3, ARPC1B, ARPC1A, ARPC2).
* ACTR2 group activates ACTG1/ACTB.
* CRKL group activates DOCK1.
* DOCK1 activates RAC1.
* RAC1 activates WASF1/WASF2.
* WASF1/WASF2 activates ACTR2 group.
* SRC activates CTTN/HCLS1 and PTK2.
* CTTN/HCLS1 activates DNM1/DNM3/DNM2.
* PTK2 activates BCAR1.
* BCAR1 phosphorylates PXN.
* PXN activates ACTG1/ACTB.
* FN1 activates ITGA5/ITGB1.
* ITGA5/ITGB1 activates ILK.
* ILK phosphorylates PXN.
* ARHGEF26 activates RHOG/120585398 [RHOG].
* RHOG/120585398 [RHOG] activates ELMO1/ELMO2/ELMO3.
* ELMO1/ELMO2/ELMO3 activates DOCK1.
* RHOA activates ACTG1/ACTB.
* VCL activates ACTG1/ACTB.

## Genes
* PIK3CB (120582132): phosphatidylinositol 4,5-bisphosphate 3-kinase catalytic subunit beta isoform isoform X1 [K00922; EC 2.7.1.153]
* PIK3CD (120585845): LOW QUALITY PROTEIN: phosphatidylinositol 4,5-bisphosphate 3-kinase catalytic subunit delta isoform [K00922; EC 2.7.1.153]
* PIK3CA (120596984): LOW QUALITY PROTEIN: phosphatidylinositol 4,5-bisphosphate 3-kinase catalytic subunit alpha isoform [K00922; EC 2.7.1.153]
* DNM1 (120601688): dynamin-1 isoform X1 [K01528; EC 3.6.5.5]
* DNM3 (120617671): dynamin-3 isoform X1 [K01528; EC 3.6.5.5]
* CTNNB1 (120582202): catenin beta-1 [K02105]
* PIK3R2 (120606549): phosphatidylinositol 3-kinase regulatory subunit beta [K02649]
* PIK3R1 (120608247): phosphatidylinositol 3-kinase regulatory subunit alpha isoform X1 [K02649]
* 120620206: phosphoinositide-3-kinase regulatory subunit alpha/beta/delta [K02649]
* RAC1 (120616613): ras-related C3 botulinum toxin substrate 1 isoform X1 [K04392]
* CDC42 (120596202): cell division control protein 42 homolog isoform X1 [K04393]
* CRKL (120606834): crk-like protein [K04438]
* 120609335: C-crk adapter molecule crk [K04438]
* 120614038: C-crk adapter molecule crk [K04438]
* CRK (120621033): adapter molecule crk isoform X1 [K04438]
* RHOA (120582355): transforming protein RhoA [K04513]
* CLTA (120598086): clathrin light chain A [K04644]
* CLTB (120616541): LOW QUALITY PROTEIN: clathrin light chain B [K04645]
* CLTCL1 (120606810): clathrin heavy chain 2 isoform X1 [K04646]
* CLTC (120620823): clathrin heavy chain 1 isoform X1 [K04646]
* CBL (120605700): E3 ubiquitin-protein ligase CBL isoform X1 [K04707; EC 2.3.2.27]
* MET (120601224): hepatocyte growth factor receptor isoform X1 [K05099; EC 2.7.10.1]
* CDH1 (120593865): cadherin-1 [K05689]
* CTNNA1 (120581360): catenin alpha-1 [K05691]
* CTNNA2 (120594452): catenin alpha-2 isoform X1 [K05691]
* CTNNA3 (120609429): catenin alpha-3 [K05691]
* ACTG1 (120599974): actin, cytoplasmic 2 [K05692]
* ACTB (120615525): actin, cytoplasmic 1 [K05692]
* VCL (120609553): vinculin isoform X1 [K05700]
* SRC (120603636): proto-oncogene tyrosine-protein kinase Src [K05704; EC 2.7.10.2]
* FN1 (120587617): LOW QUALITY PROTEIN: fibronectin [K05717]
* ITGB1 (120584124): integrin beta-1 [K05719]
* PTK2 (120588751): focal adhesion kinase 1 isoform X1 [K05725; EC 2.7.10.2]
* BCAR1 (120617366): breast cancer anti-estrogen resistance 1 [K05726]
* WASF2 (120596193): LOW QUALITY PROTEIN: wiskott-Aldrich syndrome protein family member 2 [K05748]
* WASF1 (120608472): LOW QUALITY PROTEIN: wiskott-Aldrich syndrome protein family member 1 [K05753]
* ARPC5L (120601754): actin-related protein 2/3 complex subunit 5-like protein [K05754]
* ARPC5 (120617576): actin-related protein 2/3 complex subunit 5 [K05754]
* ARPC4 (120621444): actin-related protein 2/3 complex subunit 4 isoform X1 [K05755]
* ARPC3 (120616093): actin-related protein 2/3 complex subunit 3 isoform X1 [K05756]
* ARPC1B (120590924): actin-related protein 2/3 complex subunit 1B [K05757]
* ARPC1A (120590928): actin-related protein 2/3 complex subunit 1A [K05757]
* ARPC2 (120587648): actin-related protein 2/3 complex subunit 2 [K05758]
* PXN (120606782): paxillin isoform X1 [K05760]
* CTTN (120584635): src substrate cortactin [K06106]
* HCLS1 (120586689): hematopoietic lineage cell-specific protein [K06106]
* ILK (120590232): integrin-linked protein kinase isoform X1 [K06272; EC 2.7.11.1]
* CAV1 (120601226): caveolin 1 [K06278]
* SHC1 (120592211): SHC-transforming protein 1 isoform X1 [K06279]
* ITGA5 (120602233): integrin alpha-5 [K06484]
* 120585398: rho-related GTP-binding protein RhoG-like [K07863]
* RHOG (120590288): rho-related GTP-binding protein RhoG [K07863]
* GAB1 (120613338): GRB2-associated-binding protein 1 isoform X1 [K09593]
* ELMO1 (120602454): engulfment and cell motility protein 1 [K12366]
* CAV2 (120601227): caveolin 2 [K12958]
* CAV3 (120622077): caveolin 3 [K12959]
* DOCK1 (120581257): dedicator of cytokinesis protein 1 isoform X1 [K13708]
* MAD2L2 (120585822): mitotic spindle assembly checkpoint protein MAD2B isoform X1 [K13728]
* ARHGAP10 (120613308): Rho GTPase-activating protein 10 [K13736]
* SEPTIN1 (120620097): septin-1 [K13737]
* 120596156: CD2-associated protein [K13738]
* ARHGEF26 (120598740): Rho guanine nucleotide exchange factor 26 [K13744]
* SEPTIN9 (120600179): septin-9 isoform X1 [K16938]
* SEPTIN3 (120602941): neuronal-specific septin-3 isoform X1 [K16938]
* SEPTIN12 (120620356): septin-12 isoform X1 [K16938]
* SEPTIN6 (120586041): septin-6 isoform X1 [K16939]
* SEPTIN11 (120588239): septin-11 isoform X1 [K16939]
* SEPTIN8 (120616511): septin-8 isoform X1 [K16939]
* SEPTIN2 (120601487): septin-2 [K16942]
* ACTR2 (120621576): actin-related protein 2 [K17260]
* SHC2 (120589513): SHC-transforming protein 2 isoform X1 [K17447]
* SHC3 (120594118): SHC-transforming protein 3 isoform X1 [K17448]
* SHC4 (120622672): SHC-transforming protein 4 [K17449]
* ACTR3B (120601448): actin-related protein 3B isoform X1 [K18584]
* ACTR3 (120611917): actin-related protein 3 isoform X1 [K18584]
* ELMO2 (120603749): engulfment and cell motility protein 2 [K18985]
* ELMO3 (120623050): engulfment and cell motility protein 3 [K19241]
* DNM2 (120610851): dynamin-2 isoform X1 [K23484; EC 3.6.5.5]
* WASL (120601232): LOW QUALITY PROTEIN: neural Wiskott-Aldrich syndrome protein [K23612]
